One subsystem of EhepatopenaeiTH1 (maureencarey/paradigm), a genome-scale metabolic model of an organism or community that the file does not name: 3 reactions and 1 gene.
The model file names no subsystems; reactions are grouped by the subsystem or pathway that their identifiers have in BiGG, VMH, KEGG or MetaCyc, so a group may be only a fragment of its pathway.

- 2-Oxoglutarate + L-Alanine → L-Glutamate + Pyruvate in the cytoplasm. L-alanine transaminase (EC 2.6.1.2), no gene assigned.
- L-Alanine + Oxaloacetate → L-Aspartate + Pyruvate in the cytoplasm. E L-alanine-alpha-keto acid aminotransferase (EC 2.6.1.12), no gene assigned.
- L-Aspartate + ATP + Ammonium → AMP + L-Asparagine + H+ + Diphosphate in the cytoplasm. Asparagine synthetase (EC 6.3.1.1, 6.3.5.4), encoded by EHP00_269-t39_1-p1.

Subsystem: Alanine and Aspartate Metabolism